One subsystem of Leptospira_interrogans_serovar_Copenhageni_str._Fiocruz_L1-130_SEED_model (yw595/SEED), a genome-scale metabolic model of Leptospira interrogans serovar Copenhageni: 13 reactions and 10 genes.

1. 3-Isopropylmalate:NAD+ oxidoreductase, EC 1.1.1.85
   NAD + 3-Isopropylmalate ⇌ NADH + H+ + 2-isopropyl-3-oxosuccinate  (cytosol)
   Genes: peg.1720

2. (R)-2,3-Dihydroxy-3-methylpentanoate:NADP+ oxidoreductase, EC 1.1.1.86
   NADP + 2,3-Dihydroxy-3-methylvalerate ⇌ NADPH + H+ + (R)-3-Hydroxy-3-methyl-2-oxopentanoate  (cytosol)
   Genes: peg.3296

3. (S)-2-Aceto-2-hydroxybutanoate:NADP+ oxidoreductase (isomerizing), EC 1.1.1.86
   2-Aceto-2-hydroxybutanoate ⇌ (R)-3-Hydroxy-3-methyl-2-oxopentanoate  (cytosol)
   Genes: peg.3296

4. 2-Acetolactate methylmutase, EC 5.4.99.3
   ALCTT ⇌ 2-Oxo-3-hydroxyisovalerate  (cytosol)
   Genes: peg.3296

5. (R)-2,3-Dihydroxy-3-methylbutanoate:NADP+ oxidoreductase, EC 1.1.1.86
   NADP + 2,3-Dihydroxy-isovalerate ⇌ NADPH + H+ + 2-Oxo-3-hydroxyisovalerate  (cytosol)
   Genes: peg.3296

6. 3-Isopropylmalate hydro-lyase, EC 4.2.1.33
   3-Isopropylmalate ⇌ H2O + 2-Isopropylmaleate  (cytosol)
   Genes: peg.1772 and peg.1773

7. 2-Isopropylmalate hydro-lyase, EC 4.2.1.33
   2-Isopropylmalate ⇌ H2O + 2-Isopropylmaleate  (cytosol)
   Genes: peg.1772 and peg.1773

8. 2,3-Dihydroxy-3-methylbutanoate hydro-lyase, EC 4.2.1.9
   2,3-Dihydroxy-isovalerate → H2O + 3-Methyl-2-oxobutanoate  (cytosol)
   Genes: peg.1071

9. 3-Carboxy-3-hydroxy-4-methylpentanoate 3-methyl-2-oxobutanoate-lyase, EC 4.1.3.12
   H2O + Acetyl-CoA + 3-Methyl-2-oxobutanoate → CoA + H+ + 2-Isopropylmalate  (cytosol)
   Genes: (peg.1555) or (peg.1678)

10. (R)-2,3-Dihydroxy-3-methylpentanoate hydro-lyase, EC 4.2.1.9
   2,3-Dihydroxy-3-methylvalerate → H2O + 3MOP  (cytosol)
   Genes: peg.1071

11. pyruvate:thiamin diphosphate acetaldehydetransferase, EC 1.2.4.1
   Pyruvate + TPP + H+ → CO2 + 2-Hydroxyethyl-ThPP  (cytosol)
   Genes: (peg.1846 and peg.1847) or (peg.2684)

12. 2-Acetolactate pyruvate-lyase (carboxylating), EC 2.2.1.6
   TPP + ALCTT ⇌ Pyruvate + 2-Hydroxyethyl-ThPP  (cytosol)
   Genes: peg.2684

13. (S)-2-Aceto-2-hydroxybutanoate pyruvate-lyase (carboxylating), EC 2.2.1.6
   2-Oxobutyrate + 2-Hydroxyethyl-ThPP ⇌ TPP + 2-Aceto-2-hydroxybutanoate  (cytosol)
   Genes: peg.2684

Subsystem: Branched-Chain Amino Acid Biosynthesis